Pathway: Biosynthesis of nucleotide sugars - Mycoplasma anserisalpingitidis
KEGG pathway mans01250
Organism: Mycoplasma anserisalpingitidis (Prokaryotes > Bacteria > Mycoplasmatota > Mycoplasma)
Genes are placed on KEGG's reference pathway by orthology. The organism may not use every step.
Only part of this genome's gene assignments is listed here.
Class: Pathway map

UDP-Glc biosynthesis, Glc => UDP-Glc (module M00549, complete in this genome):
1) alpha-D-Glucose => alpha-D-Glucose 6-phosphate. ATP + alpha-D-Glucose <=> ADP + alpha-D-Glucose 6-phosphate (R01786, EC 2.7.1.2). Catalysed by glucokinase: FRW55_02410.
2) alpha-D-Glucose 6-phosphate => D-Glucose 1-phosphate. Reaction R00959.
3) D-Glucose 1-phosphate => UDP-glucose. UTP + D-Glucose 1-phosphate <=> Diphosphate + UDP-glucose (R00289, EC 2.7.7.9). Catalysed by UTP--glucose-1-phosphate uridylyltransferase: FRW55_03445.

Modules complete in this genome:
UDP-Glc biosynthesis, Glc => UDP-Glc (M00549)
